One subsystem of 2702.437 (emmamglass/bacterialvaginosis_interactions), a genome-scale metabolic model of Gardnerella vaginalis: 3 reactions and 4 genes.
The model file names no subsystems; reactions are grouped by the subsystem or pathway that their identifiers have in BiGG, VMH, KEGG or MetaCyc, so a group may be only a fragment of its pathway.
The model names genes by KEGG entries, such as gvh:HMPREF9231_0868. These are probably homologs, not this organism's own genes.

reaction | equation | compartment | EC | gene rule | PMID
1,2-Ethanediol:Nad+ Oxidoreductase | 1,2-Ethanediol + NAD <=> Glycolaldehyde + NADH + H+ | cytosol | 1.1.1.77 | gvh:HMPREF9231_0868 | -
Phosphoglycolate Phosphatase, Glyoxysomal | 2-Phosphoglycolate + H2O => Glycolate + Phosphate | cytosol | 3.1.3.18 | gvh:HMPREF9231_0751 or cgy:CGLY_10085 | -
Formyltetrahydrofolate Hydrolase | H2O + 10-Formyltetrahydrofolate <=> Formate + H+ + Tetrahydrofolate | cytosol | 3.5.1.10 | hae:halTADL_3051 | -

Genes: gvh:HMPREF9231_0868, gvh:HMPREF9231_0751, cgy:CGLY_10085, hae:halTADL_3051

Subsystem: Glyoxylate and dicarboxylate metabolism